Transport, extracellular in Lactobacillus amylovorus GRL 1112
Subsystem of AGORA2 Lactobacillus amylovorus GRL 1112, a genome-scale metabolic model of Lactobacillus amylovorus GRL 1112, version 2.01. It holds 153 reactions and 123 genes.
Reactions are grouped by the subsystem they have in other AGORA2 strains.

- 2-Demethylmenaquinone 8 [extracellular] + ATP [cytoplasm] + H2O [cytoplasm] => 2-Demethylmenaquinone 8 [cytoplasm] + ADP [cytoplasm] + H+ [cytoplasm] + phosphate [cytoplasm]. 2-Demethylmenaquinone 8 uptake via ABC transporter, no gene assigned.
- L-dopa [extracellular] + H+ [extracellular] => L-dopa [cytoplasm] + H+ [cytoplasm]. L-Dopa transport in via proton symport, no gene assigned.
- 3-methyl-2-oxopentanoate [extracellular] + H+ [extracellular] <=> 3-methyl-2-oxopentanoate [cytoplasm] + H+ [cytoplasm]. 3-Methyl-2-oxopentanoate transport via proton symport reversible, no gene assigned.
- 4-Aminobenzoate [extracellular] + H+ [extracellular] => 4-Aminobenzoate [cytoplasm] + H+ [cytoplasm]. 4-aminobenzoic acid transport via proton symport, no gene assigned.
- 5-hydroxy-L-tryptophan [extracellular] + H+ [extracellular] => 5-hydroxy-L-tryptophan [cytoplasm] + H+ [cytoplasm]. L-Dopa transport in via proton symport, no gene assigned.
- Acetaldehyde [extracellular] <=> Acetaldehyde [cytoplasm]. Acetaldehyde Reversible Transport, no gene assigned.
- N-acetyl-D-glucosamine [extracellular] + Phosphoenolpyruvate [cytoplasm] => N-acetyl-D-glucosamine 6-phosphate(2-) [cytoplasm] + Pyruvate [cytoplasm]. N-Acetyl-D-glucosamine transport via PEP:Pyr PTS (EC 2.7.1.69), encoded by g.3001.peg.1834 and g.3001.peg.1834 and g.3001.peg.1346 and g.3001.peg.1730.
- Acetate [extracellular] <=> Acetate [cytoplasm]. acetate transporter, no gene assigned.
- Adenine [extracellular] + H+ [extracellular] => Adenine [cytoplasm] + H+ [cytoplasm]. adenine transport in via proton symport, no gene assigned.
- Adenosylcobalamin [extracellular] + ATP [cytoplasm] + H2O [cytoplasm] => Adenosylcobalamin [cytoplasm] + ADP [cytoplasm] + H+ [cytoplasm] + phosphate [cytoplasm]. Adenosylcobalamin transport via ABC system, encoded by 695560.3.42_58.peg.
- L-alanyl-L-aspartate [extracellular] + ATP [cytoplasm] + H2O [cytoplasm] => ADP [cytoplasm] + L-alanyl-L-aspartate [cytoplasm] + H+ [cytoplasm] + phosphate [cytoplasm]. L-alanyl-L-aspartate transport via ABC system, encoded by g.3001.peg.58 or g.3001.peg.1842 or g.3001.peg.1518 or g.3001.peg.864 or g.3001.peg.184 or g.3001.peg.1696 or g.3001.peg.1848 or g.3001.peg.1237 or g.3001.peg.193 or g.3001.peg.593 or g.3001.peg.834 or g.3001.peg.268 or g.3001.peg.242 or g.3001.peg.1041 or g.3001.peg.676 or g.3001.peg.844 or g.3001.peg.597 or g.3001.peg.1000.
- L-alanyl-L-glutamine [extracellular] + ATP [cytoplasm] + H2O [cytoplasm] => ADP [cytoplasm] + L-alanyl-L-glutamine [cytoplasm] + H+ [cytoplasm] + phosphate [cytoplasm]. L-alanyl-L-glutamine transport via ABC system, encoded by g.3001.peg.1842 or g.3001.peg.58 or g.3001.peg.1518 or g.3001.peg.864 or g.3001.peg.1696 or g.3001.peg.184 or g.3001.peg.597 or g.3001.peg.844 or g.3001.peg.1000 or g.3001.peg.242 or g.3001.peg.268 or g.3001.peg.1041 or g.3001.peg.676 or g.3001.peg.193 or g.3001.peg.834 or g.3001.peg.593 or g.3001.peg.1848 or g.3001.peg.1237.
- L-alanyl-L-glutamate [extracellular] + ATP [cytoplasm] + H2O [cytoplasm] => ADP [cytoplasm] + L-alanyl-L-glutamate [cytoplasm] + H+ [cytoplasm] + phosphate [cytoplasm]. L-alanyl-L-glutamate transport via ABC system, encoded by g.3001.peg.1842 or g.3001.peg.58 or g.3001.peg.1518 or g.3001.peg.864 or g.3001.peg.184 or g.3001.peg.1696 or g.3001.peg.1237 or g.3001.peg.1848 or g.3001.peg.593 or g.3001.peg.834 or g.3001.peg.193 or g.3001.peg.676 or g.3001.peg.1041 or g.3001.peg.268 or g.3001.peg.242 or g.3001.peg.1000 or g.3001.peg.844 or g.3001.peg.597.
- L-alanylglycine [extracellular] + ATP [cytoplasm] + H2O [cytoplasm] => ADP [cytoplasm] + L-alanylglycine [cytoplasm] + H+ [cytoplasm] + phosphate [cytoplasm]. L-alanylglycine transport via ABC system, encoded by g.3001.peg.58 or g.3001.peg.1842 or g.3001.peg.1518 or g.3001.peg.864 or g.3001.peg.1696 or g.3001.peg.184 or g.3001.peg.597 or g.3001.peg.844 or g.3001.peg.1000 or g.3001.peg.268 or g.3001.peg.242 or g.3001.peg.1041 or g.3001.peg.676 or g.3001.peg.193 or g.3001.peg.834 or g.3001.peg.593 or g.3001.peg.1848 or g.3001.peg.1237.
- L-alanyl-L-histidine [extracellular] + ATP [cytoplasm] + H2O [cytoplasm] => ADP [cytoplasm] + L-alanyl-L-histidine [cytoplasm] + H+ [cytoplasm] + phosphate [cytoplasm]. L-alanyl-L-histidine transport via ABC system, encoded by g.3001.peg.1842 or g.3001.peg.58 or g.3001.peg.864 or g.3001.peg.1518 or g.3001.peg.1696 or g.3001.peg.184 or g.3001.peg.834 or g.3001.peg.593 or g.3001.peg.193 or g.3001.peg.1237 or g.3001.peg.1848 or g.3001.peg.1000 or g.3001.peg.597 or g.3001.peg.844 or g.3001.peg.676 or g.3001.peg.1041 or g.3001.peg.242 or g.3001.peg.268.
- L-alanyl-L-leucine [extracellular] + ATP [cytoplasm] + H2O [cytoplasm] => ADP [cytoplasm] + L-alanyl-L-leucine [cytoplasm] + H+ [cytoplasm] + phosphate [cytoplasm]. L-alanyl-L-leucine transport via ABC system, encoded by g.3001.peg.58 or g.3001.peg.1842 or g.3001.peg.864 or g.3001.peg.1518 or g.3001.peg.1696 or g.3001.peg.184 or g.3001.peg.242 or g.3001.peg.268 or g.3001.peg.676 or g.3001.peg.1041 or g.3001.peg.844 or g.3001.peg.597 or g.3001.peg.1000 or g.3001.peg.1848 or g.3001.peg.1237 or g.3001.peg.193 or g.3001.peg.593 or g.3001.peg.834.
- L-alanine [extracellular] <=> L-alanine [cytoplasm]. Transport of Alanine via Pat4, encoded by 695560.3.485.peg or 695560.3.2043.peg.
- L-alanyl-L-threonine [extracellular] + ATP [cytoplasm] + H2O [cytoplasm] => ADP [cytoplasm] + L-alanyl-L-threonine [cytoplasm] + H+ [cytoplasm] + phosphate [cytoplasm]. L-alanyl-L-threonine transport via ABC system, encoded by g.3001.peg.1842 or g.3001.peg.58 or g.3001.peg.1518 or g.3001.peg.864 or g.3001.peg.184 or g.3001.peg.1696 or g.3001.peg.597 or g.3001.peg.844 or g.3001.peg.1000 or g.3001.peg.268 or g.3001.peg.242 or g.3001.peg.676 or g.3001.peg.1041 or g.3001.peg.193 or g.3001.peg.834 or g.3001.peg.593 or g.3001.peg.1848 or g.3001.peg.1237.
- L-alanine [extracellular] + H+ [extracellular] => L-alanine [cytoplasm] + H+ [cytoplasm]. L-alanine transport in via proton symport, no gene assigned.
- Arbutin [extracellular] + Phosphoenolpyruvate [cytoplasm] => Arbutin 6-phosphate [cytoplasm] + Pyruvate [cytoplasm]. arbutin transport via PEP:Pyr PTS, encoded by g.3001.peg.1730 and (g.3001.peg.1404 or g.3001.peg.1115 or g.3001.peg.1235 or g.3001.peg.1304) and g.3001.peg.1346 and (g.3001.peg.1235 or g.3001.peg.1115 or g.3001.peg.1404 or g.3001.peg.1304) and (g.3001.peg.1304 or g.3001.peg.1404 or g.3001.peg.1115 or g.3001.peg.1235).
- L-arabinose [extracellular] + ATP [cytoplasm] + H2O [cytoplasm] => ADP [cytoplasm] + L-arabinose [cytoplasm] + H+ [cytoplasm] + phosphate [cytoplasm]. L-arabinose transport via ABC system (EC 3.6.3.17), encoded by (g.3001.peg.62 and g.3001.peg.374 and g.3001.peg.220) or g.3001.peg.383 or g.3001.peg.471.
- L-arginine [extracellular] + ATP [cytoplasm] + H2O [cytoplasm] => ADP [cytoplasm] + L-arginine [cytoplasm] + H+ [cytoplasm] + phosphate [cytoplasm]. L-arginine transport via ABC system (EC 3.6.3.21), encoded by 695560.3.148_30.peg.
- L-asparagine [extracellular] + H+ [extracellular] <=> L-asparagine [cytoplasm] + H+ [cytoplasm]. L-asparagine reversible transport via proton symport, no gene assigned.
- L-aspartate [extracellular] + H+ [extracellular] <=> L-aspartate [cytoplasm] + H+ [cytoplasm]. L-aspartate reversible transport via proton symport, no gene assigned.
- Cholate [extracellular] + H+ [extracellular] <=> Cholate [cytoplasm] + H+ [cytoplasm]. Bile acid transport, cholate, no gene assigned.
- chenodeoxycholate [extracellular] + H+ [extracellular] <=> chenodeoxycholate [cytoplasm] + H+ [cytoplasm]. Bile acid transport, chenodeoxycholate, no gene assigned.
- ATP [cytoplasm] + Biotin [extracellular] + H2O [cytoplasm] => ADP [cytoplasm] + Biotin [cytoplasm] + H+ [cytoplasm] + phosphate [cytoplasm]. Biotin transport via ABC system, no gene assigned.
- calcium(2+) [extracellular] + H+ [cytoplasm] => calcium(2+) [cytoplasm] + H+ [extracellular]. Calcium transport via proton antiport, irreversible, no gene assigned.
- ATP [cytoplasm] + Cadmium [cytoplasm] + H2O [cytoplasm] => ADP [cytoplasm] + Cadmium [extracellular] + H+ [cytoplasm] + phosphate [cytoplasm]. cadmium transport out via ABC system (EC 3.6.3.3, 3.6.3.46), encoded by g.3001.peg.1342 or g.3001.peg.922.
- Cadmium [cytoplasm] + H+ [extracellular] + potassium [extracellular] <=> Cadmium [extracellular] + H+ [cytoplasm] + potassium [cytoplasm]. cadmium transport out via antiport, reversible, encoded by g.3001.peg.1296.
- potassium [extracellular] <=> potassium [cytoplasm]. potassium transport via uniport reversible (facilitated diffusion), no gene assigned.
- H+ [extracellular] + potassium [cytoplasm] => H+ [cytoplasm] + potassium [extracellular]. potassium proton antiporter irreversible, encoded by g.3001.peg.306 or g.3001.peg.433.
- H+ [extracellular] + potassium [extracellular] + Zinc [cytoplasm] <=> H+ [cytoplasm] + potassium [cytoplasm] + Zinc [extracellular]. Zinc transport out via antiport, encoded by g.3001.peg.1296.
- ATP [cytoplasm] + H2O [cytoplasm] + Zinc [extracellular] => ADP [cytoplasm] + H+ [cytoplasm] + phosphate [cytoplasm] + Zinc [cytoplasm]. zinc transport via ABC system (EC 3.6.3.5), encoded by g.3001.peg.1773 and (g.3001.peg.634 or g.3001.peg.1540) and g.3001.peg.1435.
- cellobiose [extracellular] + Phosphoenolpyruvate [cytoplasm] => 6-Phospho-beta-D-glucosyl-(1,4)-D-glucose [cytoplasm] + Pyruvate [cytoplasm]. cellobiose transport via PEPPyr PTS, encoded by ((g.3001.peg.966 or g.3001.peg.2039 or g.3001.peg.1902 or g.3001.peg.2050 or g.3001.peg.1996 or g.3001.peg.52 or g.3001.peg.1297 or g.3001.peg.741 or g.3001.peg.1658) and g.3001.peg.2057) or g.3001.peg.2068.
- ATP [cytoplasm] + L-cysteinylglycine [extracellular] + H2O [cytoplasm] => ADP [cytoplasm] + L-cysteinylglycine [cytoplasm] + H+ [cytoplasm] + phosphate [cytoplasm]. L-cysteinylglycine transport via ABC system, encoded by g.3001.peg.58 or g.3001.peg.1842 or g.3001.peg.1518 or g.3001.peg.864 or g.3001.peg.1696 or g.3001.peg.184 or g.3001.peg.1000 or g.3001.peg.844 or g.3001.peg.597 or g.3001.peg.676 or g.3001.peg.1041 or g.3001.peg.268 or g.3001.peg.242 or g.3001.peg.834 or g.3001.peg.593 or g.3001.peg.193 or g.3001.peg.1237 or g.3001.peg.1848.
- CO2 [extracellular] <=> CO2 [cytoplasm]. CO2 Transporter via Diffusion, no gene assigned.
- cytosine [extracellular] + H+ [extracellular] => cytosine [cytoplasm] + H+ [cytoplasm]. cytosine transport in via proton symport, no gene assigned.
- L-cysteine [extracellular] + H+ [extracellular] <=> L-cysteine [cytoplasm] + H+ [cytoplasm]. L-cysteine reversible transport via proton symport, no gene assigned.
- ATP [cytoplasm] + Co2+ [extracellular] + H2O [cytoplasm] => ADP [cytoplasm] + Co2+ [cytoplasm] + H+ [cytoplasm] + phosphate [cytoplasm]. Cobalt transport via ABC system, no gene assigned.
- D-alanine [extracellular] + H+ [extracellular] <=> D-alanine [cytoplasm] + H+ [cytoplasm]. D-Alanine Transport via Proton Symport, encoded by g.3001.peg.1937 or g.3001.peg.1026 or (unknown gene and (g.3001.peg.1937 or g.3001.peg.1026)).
- deoxycholic acid [cytoplasm] + H+ [cytoplasm] <=> deoxycholic acid [extracellular] + H+ [extracellular]. Deoxycholate exporter, no gene assigned.
- ATP [cytoplasm] + Dextrin [extracellular] + H2O [cytoplasm] => ADP [cytoplasm] + Dextrin [cytoplasm] + H+ [cytoplasm] + phosphate [cytoplasm]. Dextrin uptake via ABC transporter, no gene assigned.
- Dopamine [cytoplasm] + H+ [cytoplasm] => Dopamine [extracellular] + H+ [extracellular]. Dopamine transport out via proton symport, no gene assigned.
- H+ [extracellular] + D-serine [extracellular] <=> H+ [cytoplasm] + D-serine [cytoplasm]. d_Serine transport via proton symport, encoded by g.3001.peg.1026 or g.3001.peg.1937.
- H+ [extracellular] + D-lactate [extracellular] <=> H+ [cytoplasm] + D-lactate [cytoplasm]. D-Lactate Transport via Proton Symport, no gene assigned.
- Ethanol [extracellular] + H+ [extracellular] <=> Ethanol [cytoplasm] + H+ [cytoplasm]. ethanol reversible transport via proton symport, no gene assigned.
- ATP [cytoplasm] + Fe3+ [extracellular] + H2O [cytoplasm] => ADP [cytoplasm] + Fe3+ [cytoplasm] + H+ [cytoplasm] + phosphate [cytoplasm]. iron (III) transport via ABC system (EC 3.6.3.30), no gene assigned.
- D-Fructose [extracellular] + Phosphoenolpyruvate [cytoplasm] => D-Fructose 1-phosphate [cytoplasm] + Pyruvate [cytoplasm]. D-fructose transport via PEP:Pyr PTS, encoded by g.3001.peg.1352 and g.3001.peg.1352 and g.3001.peg.1346 and g.3001.peg.1730 and g.3001.peg.1352.
- galactitol [extracellular] + Phosphoenolpyruvate [cytoplasm] => Galactitol 1-phosphate [cytoplasm] + Pyruvate [cytoplasm]. Galactitol transport via PEP:Pyr PTS, encoded by g.3001.peg.1730 and unknown gene and g.3001.peg.1346 and unknown genes.
- ATP [cytoplasm] + D-Galactose [extracellular] + H2O [cytoplasm] => ADP [cytoplasm] + D-Galactose [cytoplasm] + H+ [cytoplasm] + phosphate [cytoplasm]. D-galactose transport via ABC system (EC 3.6.3.17), no gene assigned.
- D-Galactose [extracellular] <=> D-Galactose [cytoplasm]. Galactose Transport (Uniport), no gene assigned.
- D-Glucosamine [extracellular] + Phosphoenolpyruvate [cytoplasm] => D-Glucosamine 6-phosphate [cytoplasm] + Pyruvate [cytoplasm]. D-glucosamine transport via PEP:Pyr PTS, encoded by g.3001.peg.1346 and g.3001.peg.1730.
- ATP [cytoplasm] + D-glucose [extracellular] + H2O [cytoplasm] => ADP [cytoplasm] + D-glucose [cytoplasm] + H+ [cytoplasm] + phosphate [cytoplasm]. D-glucose transport via ABC system (EC 3.6.3.17), encoded by (g.3001.peg.220 and g.3001.peg.62 and g.3001.peg.374) or g.3001.peg.471 or g.3001.peg.383.
- D-glucose [extracellular] + Phosphoenolpyruvate [cytoplasm] => D-Glucose 6-phosphate [cytoplasm] + Pyruvate [cytoplasm]. D-glucose transport via PEP:Pyr PTS, encoded by (unknown gene and g.3001.peg.1346 and g.3001.peg.1730 and unknown genes or (g.3001.peg.1340 and g.3001.peg.1340).
- L-glutamate [extracellular] + H+ [extracellular] <=> L-glutamate [cytoplasm] + H+ [cytoplasm]. L-glutamate transport via proton symport, reversible, no gene assigned.
- ATP [cytoplasm] + Glycyl-L-asparagine [extracellular] + H2O [cytoplasm] => ADP [cytoplasm] + Glycyl-L-asparagine [cytoplasm] + H+ [cytoplasm] + phosphate [cytoplasm]. Glycyl-L-asparagine transport via ABC system, encoded by g.3001.peg.1842 or g.3001.peg.58 or g.3001.peg.1518 or g.3001.peg.864 or g.3001.peg.1696 or g.3001.peg.184 or g.3001.peg.193 or g.3001.peg.834 or g.3001.peg.593 or g.3001.peg.1848 or g.3001.peg.1237 or g.3001.peg.597 or g.3001.peg.844 or g.3001.peg.1000 or g.3001.peg.242 or g.3001.peg.268 or g.3001.peg.676 or g.3001.peg.1041.
- ATP [cytoplasm] + Glycyl-L-aspartate [extracellular] + H2O [cytoplasm] => ADP [cytoplasm] + Glycyl-L-aspartate [cytoplasm] + H+ [cytoplasm] + phosphate [cytoplasm]. Glycyl-L-aspartate transport via ABC system, encoded by g.3001.peg.1842 or g.3001.peg.58 or g.3001.peg.1518 or g.3001.peg.864 or g.3001.peg.184 or g.3001.peg.1696 or g.3001.peg.193 or g.3001.peg.593 or g.3001.peg.834 or g.3001.peg.1848 or g.3001.peg.1237 or g.3001.peg.597 or g.3001.peg.844 or g.3001.peg.1000 or g.3001.peg.268 or g.3001.peg.242 or g.3001.peg.1041 or g.3001.peg.676.
- ATP [cytoplasm] + Glycerol 3-phosphate [extracellular] + H2O [cytoplasm] => ADP [cytoplasm] + Glycerol 3-phosphate [cytoplasm] + H+ [cytoplasm] + phosphate [cytoplasm]. sn-Glycerol 3-phosphate transport via ABC system (EC 3.6.3.20), encoded by g.3001.peg.276 or g.3001.peg.607 or g.3001.peg.1882 or g.3001.peg.138.
- ATP [cytoplasm] + Gly-Cys [extracellular] + H2O [cytoplasm] => ADP [cytoplasm] + Gly-Cys [cytoplasm] + H+ [cytoplasm] + phosphate [cytoplasm]. Gly-Cys ABC transporter, encoded by g.3001.peg.1842 or g.3001.peg.58 or g.3001.peg.864 or g.3001.peg.1518 or g.3001.peg.1696 or g.3001.peg.184 or g.3001.peg.1041 or g.3001.peg.676 or g.3001.peg.268 or g.3001.peg.242 or g.3001.peg.1000 or g.3001.peg.844 or g.3001.peg.597 or g.3001.peg.1237 or g.3001.peg.1848 or g.3001.peg.834 or g.3001.peg.593 or g.3001.peg.193.
- Glycerol [cytoplasm] <=> Glycerol [extracellular]. Glycerol Transport via Channel, encoded by g.3001.peg.841 or g.3001.peg.1341.
- ATP [cytoplasm] + Glycyl-L-glutamine [extracellular] + H2O [cytoplasm] => ADP [cytoplasm] + Glycyl-L-glutamine [cytoplasm] + H+ [cytoplasm] + phosphate [cytoplasm]. Glycyl-L-glutamine transport via ABC system, encoded by g.3001.peg.58 or g.3001.peg.1842 or g.3001.peg.864 or g.3001.peg.1518 or g.3001.peg.1696 or g.3001.peg.184 or g.3001.peg.1237 or g.3001.peg.1848 or g.3001.peg.834 or g.3001.peg.593 or g.3001.peg.193 or g.3001.peg.1041 or g.3001.peg.676 or g.3001.peg.268 or g.3001.peg.242 or g.3001.peg.1000 or g.3001.peg.597 or g.3001.peg.844.
- ATP [cytoplasm] + Glycyl-L-glutamate [extracellular] + H2O [cytoplasm] => ADP [cytoplasm] + Glycyl-L-glutamate [cytoplasm] + H+ [cytoplasm] + phosphate [cytoplasm]. Glycyl-L-glutamate transport via ABC system, encoded by g.3001.peg.1842 or g.3001.peg.58 or g.3001.peg.1518 or g.3001.peg.864 or g.3001.peg.1696 or g.3001.peg.184 or g.3001.peg.268 or g.3001.peg.242 or g.3001.peg.676 or g.3001.peg.1041 or g.3001.peg.844 or g.3001.peg.597 or g.3001.peg.1000 or g.3001.peg.1848 or g.3001.peg.1237 or g.3001.peg.193 or g.3001.peg.593 or g.3001.peg.834.
- Glycylleucine [extracellular] + H+ [extracellular] => Glycylleucine [cytoplasm] + H+ [cytoplasm]. Transport of Glycylleucine by the Apical Pept1 Amino Acid Transporters, encoded by g.3001.peg.1842 or g.3001.peg.58 or g.3001.peg.1518 or g.3001.peg.864 or g.3001.peg.184 or g.3001.peg.1696 or g.3001.peg.834 or g.3001.peg.593 or g.3001.peg.193 or g.3001.peg.1237 or g.3001.peg.1848 or g.3001.peg.1000 or g.3001.peg.597 or g.3001.peg.844 or g.3001.peg.676 or g.3001.peg.1041 or g.3001.peg.268 or g.3001.peg.242.
- ATP [cytoplasm] + Glycyl-L-methionine [extracellular] + H2O [cytoplasm] => ADP [cytoplasm] + Glycyl-L-methionine [cytoplasm] + H+ [cytoplasm] + phosphate [cytoplasm]. Glycyl-L-methionine transport via ABC system, encoded by g.3001.peg.1842 or g.3001.peg.58 or g.3001.peg.1518 or g.3001.peg.864 or g.3001.peg.1696 or g.3001.peg.184 or g.3001.peg.1041 or g.3001.peg.676 or g.3001.peg.242 or g.3001.peg.268 or g.3001.peg.1000 or g.3001.peg.597 or g.3001.peg.844 or g.3001.peg.1237 or g.3001.peg.1848 or g.3001.peg.834 or g.3001.peg.593 or g.3001.peg.193.
- ATP [cytoplasm] + Glycylphenylalanine [extracellular] + H2O [cytoplasm] => ADP [cytoplasm] + Glycylphenylalanine [cytoplasm] + H+ [cytoplasm] + phosphate [cytoplasm]. Glycyl-L-phenylalanine transport via ABC system, encoded by g.3001.peg.1842 or g.3001.peg.58 or g.3001.peg.1518 or g.3001.peg.864 or g.3001.peg.1696 or g.3001.peg.184 or g.3001.peg.834 or g.3001.peg.593 or g.3001.peg.193 or g.3001.peg.1237 or g.3001.peg.1848 or g.3001.peg.1000 or g.3001.peg.844 or g.3001.peg.597 or g.3001.peg.1041 or g.3001.peg.676 or g.3001.peg.268 or g.3001.peg.242.
- ATP [cytoplasm] + Glycylproline [extracellular] + H2O [cytoplasm] => ADP [cytoplasm] + Glycylproline [cytoplasm] + H+ [cytoplasm] + phosphate [cytoplasm]. Glycyl-L-proline transport via ABC system, encoded by g.3001.peg.1842 or g.3001.peg.58 or g.3001.peg.864 or g.3001.peg.1518 or g.3001.peg.184 or g.3001.peg.1696 or g.3001.peg.844 or g.3001.peg.597 or g.3001.peg.1000 or g.3001.peg.268 or g.3001.peg.242 or g.3001.peg.676 or g.3001.peg.1041 or g.3001.peg.193 or g.3001.peg.834 or g.3001.peg.593 or g.3001.peg.1848 or g.3001.peg.1237.
- ATP [cytoplasm] + Glycyl-L-tyrosine [extracellular] + H2O [cytoplasm] => ADP [cytoplasm] + Glycyl-L-tyrosine [cytoplasm] + H+ [cytoplasm] + phosphate [cytoplasm]. Glycyl-L-tyrosine transport via ABC system, encoded by g.3001.peg.58 or g.3001.peg.1842 or g.3001.peg.1518 or g.3001.peg.864 or g.3001.peg.1696 or g.3001.peg.184 or g.3001.peg.1237 or g.3001.peg.1848 or g.3001.peg.834 or g.3001.peg.593 or g.3001.peg.193 or g.3001.peg.1041 or g.3001.peg.676 or g.3001.peg.268 or g.3001.peg.242 or g.3001.peg.1000 or g.3001.peg.597 or g.3001.peg.844.
- Glycine [extracellular] + H+ [extracellular] <=> Glycine [cytoplasm] + H+ [cytoplasm]. Glycine Reversible Transport via Proton Symport, encoded by 695560.3.2043_7.peg or 695560.3.485_7.peg.
- Guanine [extracellular] + H+ [extracellular] => Guanine [cytoplasm] + H+ [cytoplasm]. guanine transport in via proton symport, no gene assigned.
- H2O [extracellular] <=> H2O [cytoplasm]. H2O Transport via Diffusion, no gene assigned.
- ATP [cytoplasm] + H2O [cytoplasm] + Protoheme [extracellular] => ADP [cytoplasm] + H+ [cytoplasm] + Protoheme [cytoplasm] + phosphate [cytoplasm]. Heme transport via ABC system (EC 3.6.3.41), no gene assigned.
- ATP [cytoplasm] + H2O [cytoplasm] + Hg2+ [cytoplasm] => ADP [cytoplasm] + H+ [cytoplasm] + Hg2+ [extracellular] + phosphate [cytoplasm]. Mercury (Hg+2) ABC transporter, encoded by g.3001.peg.1342 or g.3001.peg.922.
- 4-Amino-5-hydroxymethyl-2-methylpyrimidine [extracellular] + ATP [cytoplasm] + H2O [cytoplasm] => 4-Amino-5-hydroxymethyl-2-methylpyrimidine [cytoplasm] + ADP [cytoplasm] + H+ [cytoplasm] + phosphate [cytoplasm]. Hydroxymethylpyrimidine transport via ABC, encoded by 695560.3.107_28.peg or 695560.3.108_29.peg or 695560.3.602_26.peg.
- Hypoxanthine [extracellular] => Hypoxanthine [cytoplasm]. Hypoxanthine transport irreversible, encoded by g.3001.peg.1896 or g.3001.peg.1954 or g.3001.peg.1082.
- H+ [extracellular] + L-isoleucine [extracellular] <=> H+ [cytoplasm] + L-isoleucine [cytoplasm]. L-isoleucine reversible transport via proton symport, encoded by g.3001.peg.701 or g.3001.peg.882.
- L-isoleucine [extracellular] + Sodium [extracellular] => L-isoleucine [cytoplasm] + Sodium [cytoplasm]. Transport of L-Isoleucine  via Sodium Symport, encoded by 695560.3.1214_27.peg or 695560.3.1359_27.peg.
- H+ [extracellular] + Lactulose [extracellular] <=> H+ [cytoplasm] + Lactulose [cytoplasm]. Lactulose transport via proton symport, no gene assigned.
- lithocholate [cytoplasm] + H+ [cytoplasm] <=> lithocholate [extracellular] + H+ [extracellular]. Lithocholate exporter, no gene assigned.
- H+ [extracellular] + L-leucine [extracellular] <=> H+ [cytoplasm] + L-leucine [cytoplasm]. L-leucine reversible transport via proton symport, encoded by g.3001.peg.701 or g.3001.peg.882.
- L-leucine [extracellular] + Sodium [extracellular] => L-leucine [cytoplasm] + Sodium [cytoplasm]. Transport of L-Leucine via Sodium Symport, encoded by 695560.3.1214_27.peg or 695560.3.1359_27.peg.
- H+ [extracellular] + L-lysine [extracellular] <=> H+ [cytoplasm] + L-lysine [cytoplasm]. L-lysine reversible transport via proton symport, encoded by 695560.3.127_25.peg or 695560.3.128_23_24.peg or 695560.3.128_23_24.peg.
- H+ [extracellular] + L-lactate [extracellular] <=> H+ [cytoplasm] + L-lactate [cytoplasm]. L-Lactate Reversible Transport via Proton Symport, encoded by g.3001.peg.1240.
- ATP [cytoplasm] + H2O [cytoplasm] + Maltohexaose [extracellular] => ADP [cytoplasm] + H+ [cytoplasm] + Maltohexaose [cytoplasm] + phosphate [cytoplasm]. maltohexaose transport via ABC system, encoded by g.3001.peg.1246 or g.3001.peg.1317 or g.3001.peg.1920 or g.3001.peg.1077.
- ATP [cytoplasm] + H2O [cytoplasm] + maltotriose [extracellular] => ADP [cytoplasm] + H+ [cytoplasm] + maltotriose [cytoplasm] + phosphate [cytoplasm]. Maltotriose transport via ABC system (EC 3.6.3), encoded by g.3001.peg.1246 and g.3001.peg.1317 and g.3001.peg.1077 and g.3001.peg.1920.
- ATP [cytoplasm] + H2O [cytoplasm] + Maltose [extracellular] => ADP [cytoplasm] + H+ [cytoplasm] + Maltose [cytoplasm] + phosphate [cytoplasm]. maltose transport via ABC system (EC 3.6.3.19), encoded by g.3001.peg.1920 or (g.3001.peg.62 and g.3001.peg.374 and g.3001.peg.220) or g.3001.peg.383 or g.3001.peg.471 or (g.3001.peg.1246 and g.3001.peg.1317 and g.3001.peg.1077).
- Maltose [extracellular] + Phosphoenolpyruvate [cytoplasm] => Maltose 6-phosphate [cytoplasm] + Pyruvate [cytoplasm]. maltose transport via PEP:Pyr PTS, encoded by g.3001.peg.1340 and g.3001.peg.1730 and g.3001.peg.1346 and g.3001.peg.1340.
- ATP [cytoplasm] + H2O [cytoplasm] + mannotriose (beta-1,4) [extracellular] => ADP [cytoplasm] + H+ [cytoplasm] + mannotriose (beta-1,4) [cytoplasm] + phosphate [cytoplasm]. mannotriose transport via ABC transporter, no gene assigned.
- ATP [cytoplasm] + H2O [cytoplasm] + D-Mannose [extracellular] => ADP [cytoplasm] + H+ [cytoplasm] + D-Mannose [cytoplasm] + phosphate [cytoplasm]. mannose transport via ABC transporter, no gene assigned.
- D-Mannose [extracellular] + Phosphoenolpyruvate [cytoplasm] => D-Mannose 6-phosphate [cytoplasm] + Pyruvate [cytoplasm]. D-mannose transport via PEP:Pyr PTS, encoded by g.3001.peg.1117 or (g.3001.peg.1040 and g.3001.peg.1730 and g.3001.peg.1506 and g.3001.peg.1346 and g.3001.peg.1506).
- ATP [cytoplasm] + H2O [cytoplasm] + L-methionyl-L-alanine [extracellular] => ADP [cytoplasm] + H+ [cytoplasm] + L-methionyl-L-alanine [cytoplasm] + phosphate [cytoplasm]. L-methionyl-L-alanine transport via ABC system, encoded by g.3001.peg.58 or g.3001.peg.1842 or g.3001.peg.864 or g.3001.peg.1518 or g.3001.peg.184 or g.3001.peg.1696 or g.3001.peg.834 or g.3001.peg.593 or g.3001.peg.193 or g.3001.peg.1237 or g.3001.peg.1848 or g.3001.peg.1000 or g.3001.peg.844 or g.3001.peg.597 or g.3001.peg.676 or g.3001.peg.1041 or g.3001.peg.268 or g.3001.peg.242.
- ATP [cytoplasm] + H2O [cytoplasm] + D-Methionine [extracellular] => ADP [cytoplasm] + H+ [cytoplasm] + D-Methionine [cytoplasm] + phosphate [cytoplasm]. D-methionine transport via ABC system, encoded by g.3001.peg.2000 and g.3001.peg.2036 and unknown gene.
- ATP [cytoplasm] + H2O [cytoplasm] + L-Methionine Sulfoxide [extracellular] => ADP [cytoplasm] + H+ [cytoplasm] + L-Methionine Sulfoxide [cytoplasm] + phosphate [cytoplasm]. L-methionine S-oxide transport via ABC system, encoded by g.3001.peg.2036 and g.3001.peg.2000 and unknown gene.
- ATP [cytoplasm] + H2O [cytoplasm] + L-methionine-R-sulfoxide [extracellular] => ADP [cytoplasm] + H+ [cytoplasm] + L-methionine-R-sulfoxide [cytoplasm] + phosphate [cytoplasm]. L-methionine R-oxide transport via ABC system, encoded by unknown gene and g.3001.peg.2000 and g.3001.peg.2036.
- ATP [cytoplasm] + H2O [cytoplasm] + L-methionine [extracellular] => ADP [cytoplasm] + H+ [cytoplasm] + L-methionine [cytoplasm] + phosphate [cytoplasm]. L-methionine transport via ABC system, encoded by 695560.3.942_25.peg or 695560.3.943_23.peg or 695560.3.944_24.peg or 695560.3.959_28.peg or 695560.3.960_27.peg or 695560.3.961_26.peg.
- ATP [cytoplasm] + H2O [cytoplasm] + magnesium [extracellular] => ADP [cytoplasm] + H+ [cytoplasm] + magnesium [cytoplasm] + phosphate [cytoplasm]. magnesium transport via ABC system (EC 3.6.3.2), no gene assigned.
- Menaquinone 8 [cytoplasm] <=> Menaquinone 8 [extracellular]. Menaquinone Secretion/ Uptake (Menaquinone 8), no gene assigned.
- D-Mannitol [extracellular] + Phosphoenolpyruvate [cytoplasm] => D-Mannitol 1-phosphate [cytoplasm] + Pyruvate [cytoplasm]. mannitol transport via PEP:Pyr PTS, encoded by g.3001.peg.1482 and g.3001.peg.1482 and g.3001.peg.1346 and g.3001.peg.1687 and g.3001.peg.1730.
- H+ [extracellular] + Mn2+ [extracellular] => H+ [cytoplasm] + Mn2+ [cytoplasm]. manganese transport in via proton symport, encoded by g.3001.peg.48 or g.3001.peg.457.
- 5-Methyltetrahydrofolate [cytoplasm] => 5-Methyltetrahydrofolate [extracellular]. Transport of Thf, Extracellular, no gene assigned.
- H+ [cytoplasm] + Nicotinate [cytoplasm] <=> H+ [extracellular] + Nicotinate [extracellular]. Nicotinic acid transport by proton symport reversible, no gene assigned.
- H+ [extracellular] + Sodium [cytoplasm] <=> H+ [cytoplasm] + Sodium [extracellular]. Sodium Proton Antiporter (H:Na Is 1:1), encoded by g.3001.peg.1217.
- Ammonium [extracellular] <=> Ammonium [cytoplasm]. Transport of Ammonium ion (EC 3.2.1.18), no gene assigned.
- O2 [extracellular] <=> O2 [cytoplasm]. O2 Transport (Diffusion), no gene assigned.
- H+ [extracellular] + octadecanoate (n-C18:0) [extracellular] => H+ [cytoplasm] + octadecanoate (n-C18:0) [cytoplasm]. Octadecanoate transport via proton symport, no gene assigned.
- H+ [extracellular] + Orotate [extracellular] => H+ [cytoplasm] + Orotate [cytoplasm]. Orotate Transporter, no gene assigned.
- ATP [cytoplasm] + H2O [cytoplasm] + Lead [cytoplasm] => ADP [cytoplasm] + H+ [cytoplasm] + Lead [extracellular] + phosphate [cytoplasm]. Lead (Pb+2) ABC transporter, encoded by g.3001.peg.1342 or g.3001.peg.922.
- H+ [extracellular] + L-phenylalanine [extracellular] <=> H+ [cytoplasm] + L-phenylalanine [cytoplasm]. L-phenylalanine reversible transport via proton symport, no gene assigned.
- ATP [cytoplasm] + H2O [cytoplasm] + phosphate [extracellular] => ADP [cytoplasm] + H+ [cytoplasm] + 2 phosphate [cytoplasm]. phosphate transport via ABC system (EC 3.6.3.27), encoded by (g.3001.peg.1582 or g.3001.peg.1239 or g.3001.peg.1990) and g.3001.peg.1062 and g.3001.peg.1436 and g.3001.peg.1230.
- ATP [cytoplasm] + H2O [cytoplasm] + (R)-Pantothenate [extracellular] => ADP [cytoplasm] + H+ [cytoplasm] + phosphate [cytoplasm] + (R)-Pantothenate [cytoplasm]. Pantothenate transport via ECF transporter, encoded by 695560.3.2081.peg.
- H+ [extracellular] + L-proline [extracellular] <=> H+ [cytoplasm] + L-proline [cytoplasm]. L-Proline Reversible Transport via Proton Symport, no gene assigned.
- ATP [cytoplasm] + H2O [cytoplasm] + Pyridoxamine [extracellular] => ADP [cytoplasm] + H+ [cytoplasm] + phosphate [cytoplasm] + Pyridoxamine [cytoplasm]. Pyridoxamine transport via ECF transporter, no gene assigned.
- ATP [cytoplasm] + H2O [cytoplasm] + Pyridoxine [extracellular] => ADP [cytoplasm] + H+ [cytoplasm] + phosphate [cytoplasm] + Pyridoxine [cytoplasm]. Pyridoxine transport via ECF transporter, encoded by 695560.3.1053_17.peg.
- ATP [cytoplasm] + H2O [cytoplasm] + Pyridoxal [extracellular] => ADP [cytoplasm] + H+ [cytoplasm] + phosphate [cytoplasm] + Pyridoxal [cytoplasm]. Pyridoxal transport via ECF transporter, no gene assigned.
- ATP [cytoplasm] + H2O [cytoplasm] + Ubiquinone-8 [extracellular] => ADP [cytoplasm] + H+ [cytoplasm] + phosphate [cytoplasm] + Ubiquinone-8 [cytoplasm]. Ubiquinone-8 uptake via ABC transporter, no gene assigned.
- H+ [extracellular] + Riboflavin [extracellular] <=> H+ [cytoplasm] + Riboflavin [cytoplasm]. riboflavin transport in via proton symport reversible, encoded by g.3001.peg.880.
- ATP [cytoplasm] + H2O [cytoplasm] + Riboflavin [extracellular] => ADP [cytoplasm] + H+ [cytoplasm] + phosphate [cytoplasm] + Riboflavin [cytoplasm]. Riboflavin Transport (ATP Dependent), encoded by 695560.3.1004.peg.
- Phosphoenolpyruvate [cytoplasm] + Salicin [extracellular] => Pyruvate [cytoplasm] + Salicin 6-phosphate [cytoplasm]. salicin transport via PEP:Pyr PTS, encoded by (g.3001.peg.1235 or g.3001.peg.1404 or g.3001.peg.1115 or g.3001.peg.1304) and g.3001.peg.1730 and g.3001.peg.1346 and (g.3001.peg.1235 or g.3001.peg.1404 or g.3001.peg.1115 or g.3001.peg.1304) and (g.3001.peg.1235 or g.3001.peg.1404 or g.3001.peg.1115 or g.3001.peg.1304).
- Phosphoenolpyruvate [cytoplasm] + D-glucitol [extracellular] => Pyruvate [cytoplasm] + D-Sorbitol 6-phosphate [cytoplasm]. D sorbitol transport via PEPPyr PTS, encoded by unknown gene and g.3001.peg.1730 and unknown gene and g.3001.peg.1275 and g.3001.peg.1346.
- H+ [extracellular] + L-serine [extracellular] <=> H+ [cytoplasm] + L-serine [cytoplasm]. L-serine reversible transport via proton symport, encoded by g.3001.peg.1026 or g.3001.peg.1937.
- ATP [cytoplasm] + H2O [cytoplasm] + Siroheme [extracellular] => ADP [cytoplasm] + H+ [cytoplasm] + phosphate [cytoplasm] + Siroheme [cytoplasm]. Siroheme transport via ABC system, no gene assigned.
- H+ [extracellular] + sulfate [extracellular] <=> H+ [cytoplasm] + sulfate [cytoplasm]. sulfate transport in via proton symport, no gene assigned.
- ATP [cytoplasm] + H2O [cytoplasm] + Spermidine [extracellular] => ADP [cytoplasm] + H+ [cytoplasm] + phosphate [cytoplasm] + Spermidine [cytoplasm]. spermidine transport via ABC system (EC 3.6.3.31), encoded by g.3001.peg.1238 and g.3001.peg.1640 and g.3001.peg.1079 and unknown genes and g.3001.peg.1496.
- H+ [cytoplasm] + Serotonin [cytoplasm] => H+ [extracellular] + Serotonin [extracellular]. Dopamine transport out via proton symport, no gene assigned.
- ATP [cytoplasm] + H2O [cytoplasm] + Stachyose [extracellular] => ADP [cytoplasm] + H+ [cytoplasm] + phosphate [cytoplasm] + Stachyose [cytoplasm]. stachyose transport via ABC system (import), no gene assigned.
- H+ [extracellular] + Succinate [extracellular] <=> H+ [cytoplasm] + Succinate [cytoplasm]. succinate transport via proton symport, no gene assigned.
- Phosphoenolpyruvate [cytoplasm] + Sucrose [extracellular] => Pyruvate [cytoplasm] + Sucrose 6-phosphate [cytoplasm]. sucrose transport via PEP:Pyr PTS (EC 2.7.1.69), encoded by g.3001.peg.1346 and g.3001.peg.1730 and g.3001.peg.1754 and g.3001.peg.1754.
- 5,6,7,8-Tetrahydrofolate [cytoplasm] => 5,6,7,8-Tetrahydrofolate [extracellular]. Tetrahydrofolate secretion, no gene assigned.
- H+ [extracellular] + L-threonine [extracellular] <=> H+ [cytoplasm] + L-threonine [cytoplasm]. L-threonine reversible transport via proton symport, no gene assigned.
- Phosphoenolpyruvate [cytoplasm] + Trehalose [extracellular] => Pyruvate [cytoplasm] + alpha,alpha-Trehalose 6-phosphate [cytoplasm]. trehalose transport via PEP:Pyr PTS (EC 2.7.1.69), encoded by unknown gene and g.3001.peg.1730 and unknown gene and g.3001.peg.1346.
- H+ [extracellular] + L-tryptophan [extracellular] <=> H+ [cytoplasm] + L-tryptophan [cytoplasm]. L-tryptophan reversible transport via proton symport, no gene assigned.
- H+ [cytoplasm] + Tryptamine [cytoplasm] => H+ [extracellular] + Tryptamine [extracellular]. Tryptamine transport out via proton symport, no gene assigned.
- H+ [extracellular] + L-tyrosine [extracellular] <=> H+ [cytoplasm] + L-tyrosine [cytoplasm]. L-tyrosine reversible transport via proton symport, no gene assigned.
- H+ [extracellular] + uracil [extracellular] => H+ [cytoplasm] + uracil [cytoplasm]. uracil transport in via proton symport, encoded by g.3001.peg.1159.
- H+ [extracellular] + L-valine [extracellular] <=> H+ [cytoplasm] + L-valine [cytoplasm]. L-valine reversible transport via proton symport, encoded by g.3001.peg.882 or g.3001.peg.701.
- Sodium [extracellular] + L-valine [extracellular] => Sodium [cytoplasm] + L-valine [cytoplasm]. L-Valine Transport in via Sodium Symport, encoded by 695560.3.1214_27.peg or 695560.3.1359_27.peg.
- H+ [extracellular] + Xanthine [extracellular] => H+ [cytoplasm] + Xanthine [cytoplasm]. xanthine transport in via proton symport, encoded by 695560.3.262.peg.
- Chloride [extracellular] <=> Chloride [cytoplasm]. Major Facilitator(MFS) TCDB:2.A.1.14.6, no gene assigned.
- 7-Aminoclonazepam [extracellular] <=> 7-Aminoclonazepam [cytoplasm]. 7-Aminoclonazepam transport, reversible, hypothetical reaction, no gene assigned.
- 7-Amino Nitrozepam [extracellular] <=> 7-Amino Nitrozepam [cytoplasm]. 7-Amino Nitrozepam transport, reversible, hypothetical reaction, no gene assigned.
- Chloramphenicol [extracellular] <=> Chloramphenicol [cytoplasm]. Chloramphenicol transport, reversible, hypothetical reaction, no gene assigned.
- Clonazepam [extracellular] <=> Clonazepam [cytoplasm]. Clonazepam transport, reversible, hypothetical reaction, no gene assigned.
- Nitrosochloramphenicol [extracellular] <=> Nitrosochloramphenicol [cytoplasm]. Nitrosochloramphenicol transport, reversible, hypothetical reaction, no gene assigned.
- Nitrazepam, Benzalin, Neozepam [extracellular] <=> Nitrazepam, Benzalin, Neozepam [cytoplasm]. Nitrazepam transport, reversible, hypothetical reaction, no gene assigned.
- ATP [cytoplasm] + Cu2+ [extracellular] + H2O [cytoplasm] => ADP [cytoplasm] + Cu2+ [cytoplasm] + H+ [cytoplasm] + phosphate [cytoplasm]. Copper transport via ABC system (EC 3.6.3.4), encoded by g.3001.peg.922 or g.3001.peg.1342.
- ATP [cytoplasm] + Cu2+ [cytoplasm] + H2O [cytoplasm] => ADP [cytoplasm] + Cu2+ [extracellular] + H+ [cytoplasm] + phosphate [cytoplasm]. Copper export via ATPase (EC 3.6.3, 3.6.3.4), encoded by g.3001.peg.922 or g.3001.peg.1342.
- ATP [cytoplasm] + Folate [cytoplasm] + H2O [cytoplasm] => ADP [cytoplasm] + Folate [extracellular] + H+ [cytoplasm] + phosphate [cytoplasm]. Folate Transport by ABCa11, encoded by 695560.3.335_27.peg or 695560.3.336_27.peg or 695560.3.337_26.peg or 695560.3.401_25.peg.
- Folate [extracellular] + H+ [extracellular] <=> Folate [cytoplasm] + H+ [cytoplasm]. Folate Transport via Proton Symport, no gene assigned.
- Folate [cytoplasm] => Folate [extracellular]. Folate secretion, no gene assigned.
- L-histidine [cytoplasm] <=> L-histidine [extracellular]. Transport of L-Histidine by Y+ Transporter, encoded by 695560.3.2042_16.peg or 695560.3.937_16.peg.
- H+ [extracellular] + L-histidine [extracellular] => H+ [cytoplasm] + L-histidine [cytoplasm]. L histidine transport in via proton symport, no gene assigned.
- ATP [cytoplasm] + H2O [cytoplasm] + Putrescine [extracellular] => ADP [cytoplasm] + H+ [cytoplasm] + phosphate [cytoplasm] + Putrescine [cytoplasm]. Putrescine-ABC transport (EC 3.6.3.31), encoded by g.3001.peg.1238 and g.3001.peg.1640 and g.3001.peg.1079 and unknown genes and g.3001.peg.1496.
- Putrescine [cytoplasm] => Putrescine [extracellular]. putrescine excretion (cytosol to extracellular), no gene assigned.